modelSCE_EST (edkerk/pcSecYeastSpecies): Reactions with no subsystem (part 89 of 132)
Organism: Saccharomyces cerevisiae S288C
21264 reactions and 874 genes.

17786. Biding of YPL096C_A-SRPC-SRC to the translocator SEC61C SRCPC and SRC dissociation (YPL096C_A_co_translation_TC_sec_SEC61C_complex)
   2 H2O + 2 GTP + YPL096C_A_translocate_2 -> H+ + 2 phosphate + 2 GDP + YPL096C_A_translocate_3  (cytoplasm)

17787. Biding of YPL096C_A-SRPC-SRC to the translocator SEC61C alternative SRCPC and SRC dissociation (YPL096C_A_co_translation_TC_sec_SSH1C_complex)
   2 H2O + 2 GTP + YPL096C_A_translocate_2 -> H+ + 2 phosphate + 2 GDP + YPL096C_A_translocate_3  (cytoplasm)

17788. YPL110C folding into c (YPL110C_folding_c)
   YPL110C_peptide -> YPL110C_folding  (cytoplasm)

17789. YPL110C Misfolding (YPL110C_misfold_c)
   YPL110C_folding -> YPL110C_misfolding  (cytoplasm)

17790. YPL110C Misfolding (YPL110C_degradation_misfolding_c)
   YPL110C_misfolding -> YPL110C_subunit  (cytoplasm)

17791. r_YPL110C_subunit_degradation
   1589 H2O + 1589 ATP + YPL110C_subunit -> 1589 H+ + 1589 phosphate + 82 L-glutamate + 24 L-methionine + 74 L-alanine + 35 L-glutamine + 1589 ADP + 73 L-aspartate + 58 L-glycine + 55 L-arginine + 88 L-asparagine + 102 L-serine + 14 L-cysteine + 37 L-histidine + 88 L-isoleucine + 44 L-proline + 64 L-threonine + 13 L-tryptophan + 33 L-tyrosine + 136 L-leucine + 87 L-lysine + 47 L-phenylalanine + 70 L-valine  (cytoplasm)

17792. YPL117C folding into c (YPL117C_folding_c)
   YPL117C_peptide -> YPL117C_folding  (cytoplasm)

17793. YPL117C Misfolding (YPL117C_misfold_c)
   YPL117C_folding -> YPL117C_misfolding  (cytoplasm)

17794. YPL117C Misfolding (YPL117C_degradation_misfolding_c)
   YPL117C_misfolding -> YPL117C_subunit  (cytoplasm)

17795. r_YPL117C_subunit_degradation
   374 H2O + 374 ATP + YPL117C_subunit -> 374 H+ + 374 phosphate + 28 L-glutamate + 8 L-methionine + 13 L-alanine + 10 L-glutamine + 374 ADP + 21 L-aspartate + 13 L-glycine + 10 L-arginine + 22 L-asparagine + 14 L-serine + 7 L-cysteine + 10 L-histidine + 20 L-isoleucine + 14 L-proline + 16 L-threonine + 7 L-tryptophan + 6 L-tyrosine + 26 L-leucine + 19 L-lysine + 14 L-phenylalanine + 11 L-valine  (cytoplasm)

17796. YPL147W_Post_translation_PSTA_sec_RAC_complex
   YPL147W_peptide -> YPL147W_translocate_1  (cytoplasm)

17797. YPL147W_Post_translation_PSTA_sec_Ssa1_Ydj1_Snl1_complex
   H2O + ATP + YPL147W_translocate_1 -> H+ + phosphate + ADP + YPL147W_translocate_2  (cytoplasm)

17798. YPL147W_Post_translation_PSTA_sec_SEC61SEC63C_complex
   YPL147W_translocate_2 -> YPL147W_translocate_3  (cytoplasm)

17799. YPL147W_ERNG_NG_OSTC_complex ER N-glycosylation (YPL147W_ERNG_NG_sec_OSTC_complex)
   3 Glucose(3)Mannose(9)GlucoseNAc(2)-PP-dolichol + YPL147W -> 3 dolichyl phosphate + YPL147W_G3M9  (endoplasmic reticulum)

17800. YPL147W_ERNG_FLI_NG_Cwh41p_complex ER Glycan trimming I (YPL147W_ERNG_FLI_NG_sec_Cwh41p_complex)
   3 H2O + YPL147W_G3M9 -> 3 D-glucose + YPL147W_G2M9  (endoplasmic reticulum)

17801. YPL147W_ERNG_FLII_NG_Rot2p_complex ER Glycan trimming II (YPL147W_ERNG_FLII_NG_sec_Rot2p_complex)
   3 H2O + YPL147W_G2M9 -> 3 D-glucose + YPL147W_G1M9  (endoplasmic reticulum)

17802. YPL147W_ERNG_FLIII_NG_Rot2p_complex ER Glycan trimming III (YPL147W_ERNG_FLIII_NG_sec_Rot2p_complex)
   3 H2O + YPL147W_G1M9 -> 3 D-glucose + YPL147W_M9  (endoplasmic reticulum)

17803. YPL147W_ERNG_FLIV_NG_Mns1p_complex ER demanosylation I (YPL147W_ERNG_FLIV_NG_sec_Mns1p_complex)
   3 H2O + YPL147W_M9 -> 3 D-mannose + YPL147W_M8  (endoplasmic reticulum)

17804. YPL147W_M8_COPII_TransM_ERGL1B_sec_Sec12p_Sar1p_Sec23p_Sec24p_Bet1p_Bos1p_complex Pre budding complex forming for soluble proteins (YPL147W_COPII_TransM_ERGL1B_sec_Sec12p_Sar1p_Sec23p_Sec24p_Bet1p_Bos1p_complex)
   H2O + GTP + YPL147W_M8 -> H+ + phosphate + GDP + YPL147W_M8_COP_coated  (endoplasmic reticulum)

17805. YPL147W M9 ERAD misfold sec Kar2p complex (YPL147W_misfold_ERAD_sec_Kar2p_complex)
   22 H2O + 22 ATP + YPL147W_M9 -> 22 H+ + 22 phosphate + 22 ADP + YPL147W_M9_misf  (endoplasmic reticulum)

17806. YPL147W M9 ERAD2B (YPL147W_ERAD2B)
   YPL147W_M9_misf -> YPL147W_M9_misf_G1  (endoplasmic reticulum)

17807. YPL147W_M9_ER demanosylation_s_ERAD3A_sec_Mns1p_complex (YPL147W_ERAD3A_sec_Mns1p_complex)
   3 H2O + YPL147W_M9_misf_G1 -> 3 D-mannose + YPL147W_M9_misf_G2  (endoplasmic reticulum)

17808. YPL147W_M9_ERNG_FL_NG_Htm1p_Pdi1P complex ER demanosylation (YPL147W_ERAD4A_sec_Mnl1p_Pdi1p_complex)
   3 H2O + YPL147W_M9_misf_G2 -> 3 D-mannose + YPL147W_M9_misf_G3  (endoplasmic reticulum)

17809. YPL147W M9 GPImisfoldII (YPL147W_ERAD5B)
   YPL147W_M9_misf_G3 -> YPL147W_M9_misf_G4  (endoplasmic reticulum)

17810. YPL147W_M9_Survaliancecplx formation of misfoled protein_Yos9p_Hrd3p_Hrd1p_Usa1p_Der1p (YPL147W_ERADL_sec_Cue1p_Ubc6p_Ubc7p_Yos9p_Hrd1p_Hrd3p_Der1p_Usa1p_complex)
   YPL147W_M9_misf_G4 -> YPL147W_M9_misf_G5  (endoplasmic reticulum)

17811. YPL147W M9 cycle accumulation (YPL147W_cycle_accumulation)
   YPL147W_M9_misf -> YPL147W_M9_misf2  (endoplasmic reticulum)

17812. YPL147W M9 cycle accumulation sec acc kar2p complex (YPL147W_cycle_accumulation_sec_acc_Kar2p_complex)
   220 H2O + 220 ATP + YPL147W_M9_misf2 -> 220 H+ + 220 phosphate + 220 ADP + YPL147W_M9_misfolding_acc  (endoplasmic reticulum)

17813. YPL160W folding into c (YPL160W_folding_c)
   YPL160W_peptide -> YPL160W_folding  (cytoplasm)

17814. YPL160W Misfolding (YPL160W_misfold_c)
   YPL160W_folding -> YPL160W_misfolding  (cytoplasm)

17815. YPL160W Misfolding (YPL160W_degradation_misfolding_c)
   YPL160W_misfolding -> YPL160W_subunit  (cytoplasm)

17816. r_YPL160W_subunit_degradation
   1417 H2O + 1417 ATP + YPL160W_subunit -> 1417 H+ + 1417 phosphate + 99 L-glutamate + 28 L-methionine + 97 L-alanine + 37 L-glutamine + 1417 ADP + 64 L-aspartate + 60 L-glycine + 41 L-arginine + 39 L-asparagine + 56 L-serine + 13 L-cysteine + 20 L-histidine + 74 L-isoleucine + 52 L-proline + 57 L-threonine + 13 L-tryptophan + 52 L-tyrosine + 77 L-leucine + 100 L-lysine + 59 L-phenylalanine + 53 L-valine  (cytoplasm)

17817. YPL175W_Post_translation_PSTB_sec_Sgt2_Get4_Get5_complex
   YPL175W_peptide -> YPL175W_translocate_1  (cytoplasm)

17818. YPL175W_Post_translation_PSTB_sec_Get3_complex
   H2O + ATP + YPL175W_translocate_1 -> H+ + phosphate + ADP + YPL175W_translocate_2  (cytoplasm)

17819. YPL189W signal peptide recognition (YPL189W_co_translation_TC_sec_SRPC_complex)
   YPL189W_peptide -> YPL189W_translocate_1  (cytoplasm)

17820. YPL189W signal peptide recognition (YPL189W_co_translation_TC_sec_SRC_complex)
   YPL189W_translocate_1 -> YPL189W_translocate_2  (cytoplasm)

17821. Biding of YPL189W-SRPC-SRC to the translocator SEC61C SRCPC and SRC dissociation (YPL189W_co_translation_TC_sec_SEC61C_complex)
   2 H2O + 2 GTP + YPL189W_translocate_2 -> H+ + 2 phosphate + 2 GDP + YPL189W_translocate_3  (cytoplasm)

17822. Biding of YPL189W-SRPC-SRC to the translocator SEC61C alternative SRCPC and SRC dissociation (YPL189W_co_translation_TC_sec_SSH1C_complex)
   2 H2O + 2 GTP + YPL189W_translocate_2 -> H+ + 2 phosphate + 2 GDP + YPL189W_translocate_3  (cytoplasm)

17823. YPL214C folding into c (YPL214C_folding_c)
   YPL214C_peptide -> YPL214C_folding  (cytoplasm)

17824. YPL214C Misfolding (YPL214C_misfold_c)
   YPL214C_folding -> YPL214C_misfolding  (cytoplasm)

17825. YPL214C Misfolding (YPL214C_degradation_misfolding_c)
   YPL214C_misfolding -> YPL214C_subunit  (cytoplasm)

17826. r_YPL214C_subunit_degradation
   702 H2O + 702 ATP + YPL214C_subunit -> 702 H+ + 702 phosphate + 29 L-glutamate + 13 L-methionine + 42 L-alanine + 17 L-glutamine + 702 ADP + 28 L-aspartate + 44 L-glycine + 16 L-arginine + 27 L-asparagine + 41 L-serine + 15 L-cysteine + 7 L-histidine + 38 L-isoleucine + 25 L-proline + 39 L-threonine + 4 L-tryptophan + 12 L-tyrosine + 51 L-leucine + 34 L-lysine + 17 L-phenylalanine + 42 L-valine  (cytoplasm)

17827. YPL221W signal peptide recognition (YPL221W_co_translation_TC_sec_SRPC_complex)
   YPL221W_peptide -> YPL221W_translocate_1  (cytoplasm)

17828. YPL221W signal peptide recognition (YPL221W_co_translation_TC_sec_SRC_complex)
   YPL221W_translocate_1 -> YPL221W_translocate_2  (cytoplasm)

17829. Biding of YPL221W-SRPC-SRC to the translocator SEC61C SRCPC and SRC dissociation (YPL221W_co_translation_TC_sec_SEC61C_complex)
   2 H2O + 2 GTP + YPL221W_translocate_2 -> H+ + 2 phosphate + 2 GDP + YPL221W_translocate_3  (cytoplasm)

17830. Biding of YPL221W-SRPC-SRC to the translocator SEC61C alternative SRCPC and SRC dissociation (YPL221W_co_translation_TC_sec_SSH1C_complex)
   2 H2O + 2 GTP + YPL221W_translocate_2 -> H+ + 2 phosphate + 2 GDP + YPL221W_translocate_3  (cytoplasm)

17831. YPL221W_ERNG_NG_OSTC_complex ER N-glycosylation (YPL221W_ERNG_NG_sec_OSTC_complex)
   2 Glucose(3)Mannose(9)GlucoseNAc(2)-PP-dolichol + YPL221W -> 2 dolichyl phosphate + YPL221W_G3M9  (endoplasmic reticulum)

17832. YPL221W_ERNG_FLI_NG_Cwh41p_complex ER Glycan trimming I (YPL221W_ERNG_FLI_NG_sec_Cwh41p_complex)
   2 H2O + YPL221W_G3M9 -> 2 D-glucose + YPL221W_G2M9  (endoplasmic reticulum)

17833. YPL221W_ERNG_FLII_NG_Rot2p_complex ER Glycan trimming II (YPL221W_ERNG_FLII_NG_sec_Rot2p_complex)
   2 H2O + YPL221W_G2M9 -> 2 D-glucose + YPL221W_G1M9  (endoplasmic reticulum)

17834. YPL221W_ERNG_FLIII_NG_Rot2p_complex ER Glycan trimming III (YPL221W_ERNG_FLIII_NG_sec_Rot2p_complex)
   2 H2O + YPL221W_G1M9 -> 2 D-glucose + YPL221W_M9  (endoplasmic reticulum)

17835. YPL221W_ERNG_FLIV_NG_Mns1p_complex ER demanosylation I (YPL221W_ERNG_FLIV_NG_sec_Mns1p_complex)
   2 H2O + YPL221W_M9 -> 2 D-mannose + YPL221W_M8  (endoplasmic reticulum)

17836. YPL221W_M8_COPII_TransM_ERGL1B_sec_Sec12p_Sar1p_Sec23p_Sec24p_Bet1p_Bos1p_complex Pre budding complex forming for soluble proteins (YPL221W_COPII_TransM_ERGL1B_sec_Sec12p_Sar1p_Sec23p_Sec24p_Bet1p_Bos1p_complex)
   H2O + GTP + YPL221W_M8 -> H+ + phosphate + GDP + YPL221W_M8_COP_coated  (endoplasmic reticulum)

17837. YPL221W M9 ERAD misfold sec Kar2p complex (YPL221W_misfold_ERAD_sec_Kar2p_complex)
   20 H2O + 20 ATP + YPL221W_M9 -> 20 H+ + 20 phosphate + 20 ADP + YPL221W_M9_misf  (endoplasmic reticulum)

17838. YPL221W M9 ERAD2B (YPL221W_ERAD2B)
   YPL221W_M9_misf -> YPL221W_M9_misf_G1  (endoplasmic reticulum)

17839. YPL221W_M9_ER demanosylation_s_ERAD3A_sec_Mns1p_complex (YPL221W_ERAD3A_sec_Mns1p_complex)
   2 H2O + YPL221W_M9_misf_G1 -> 2 D-mannose + YPL221W_M9_misf_G2  (endoplasmic reticulum)

17840. YPL221W_M9_ERNG_FL_NG_Htm1p_Pdi1P complex ER demanosylation (YPL221W_ERAD4A_sec_Mnl1p_Pdi1p_complex)
   2 H2O + YPL221W_M9_misf_G2 -> 2 D-mannose + YPL221W_M9_misf_G3  (endoplasmic reticulum)

17841. YPL221W M9 GPImisfoldII (YPL221W_ERAD5B)
   YPL221W_M9_misf_G3 -> YPL221W_M9_misf_G4  (endoplasmic reticulum)

17842. YPL221W M9 sec Cue1p Ubc6p Ubc7p Hrd1p Hrd3p Der1p complex (YPL221W_ERADM_sec_Cue1p_Ubc6p_Ubc7p_Hrd1p_Hrd3p_Der1p_complex)
   YPL221W_M9_misf_G4 -> YPL221W_M9_misf_G5  (endoplasmic reticulum)

17843. YPL221W M9 ERADM2 sec Cue1p Ubc6p Ubc7p Doa10p complex (YPL221W_ERADM2_sec_Cue1p_Ubc6p_Ubc7p_Doa10p_complex)
   YPL221W_M9_misf_G4 -> YPL221W_M9_misf_G5  (endoplasmic reticulum)

17844. YPL221W M9 cycle accumulation (YPL221W_cycle_accumulation)
   YPL221W_M9_misf -> YPL221W_M9_misf2  (endoplasmic reticulum)

17845. YPL221W M9 cycle accumulation sec acc kar2p complex (YPL221W_cycle_accumulation_sec_acc_Kar2p_complex)
   200 H2O + 200 ATP + YPL221W_M9_misf2 -> 200 H+ + 200 phosphate + 200 ADP + YPL221W_M9_misfolding_acc  (endoplasmic reticulum)

17846. YPL227C signal peptide recognition (YPL227C_co_translation_TC_sec_SRPC_complex)
   YPL227C_peptide -> YPL227C_translocate_1  (cytoplasm)

17847. YPL227C signal peptide recognition (YPL227C_co_translation_TC_sec_SRC_complex)
   YPL227C_translocate_1 -> YPL227C_translocate_2  (cytoplasm)

17848. Biding of YPL227C-SRPC-SRC to the translocator SEC61C SRCPC and SRC dissociation (YPL227C_co_translation_TC_sec_SEC61C_complex)
   2 H2O + 2 GTP + YPL227C_translocate_2 -> H+ + 2 phosphate + 2 GDP + YPL227C_translocate_3  (cytoplasm)

17849. Biding of YPL227C-SRPC-SRC to the translocator SEC61C alternative SRCPC and SRC dissociation (YPL227C_co_translation_TC_sec_SSH1C_complex)
   2 H2O + 2 GTP + YPL227C_translocate_2 -> H+ + 2 phosphate + 2 GDP + YPL227C_translocate_3  (cytoplasm)

17850. YPL227C_ERNG_NG_OSTC_complex ER N-glycosylation (YPL227C_ERNG_NG_sec_OSTC_complex)
   2 Glucose(3)Mannose(9)GlucoseNAc(2)-PP-dolichol + YPL227C -> 2 dolichyl phosphate + YPL227C_G3M9  (endoplasmic reticulum)

17851. YPL227C_ERNG_FLI_NG_Cwh41p_complex ER Glycan trimming I (YPL227C_ERNG_FLI_NG_sec_Cwh41p_complex)
   2 H2O + YPL227C_G3M9 -> 2 D-glucose + YPL227C_G2M9  (endoplasmic reticulum)

17852. YPL227C_ERNG_FLII_NG_Rot2p_complex ER Glycan trimming II (YPL227C_ERNG_FLII_NG_sec_Rot2p_complex)
   2 H2O + YPL227C_G2M9 -> 2 D-glucose + YPL227C_G1M9  (endoplasmic reticulum)

17853. YPL227C_ERNG_FLIII_NG_Rot2p_complex ER Glycan trimming III (YPL227C_ERNG_FLIII_NG_sec_Rot2p_complex)
   2 H2O + YPL227C_G1M9 -> 2 D-glucose + YPL227C_M9  (endoplasmic reticulum)

17854. YPL227C_ERNG_FLIV_NG_Mns1p_complex ER demanosylation I (YPL227C_ERNG_FLIV_NG_sec_Mns1p_complex)
   2 H2O + YPL227C_M9 -> 2 D-mannose + YPL227C_M8  (endoplasmic reticulum)

17855. YPL227C_M8_COPII_TransM_ERGL1B_sec_Sec12p_Sar1p_Sec23p_Sec24p_Bet1p_Bos1p_complex Pre budding complex forming for soluble proteins (YPL227C_COPII_TransM_ERGL1B_sec_Sec12p_Sar1p_Sec23p_Sec24p_Bet1p_Bos1p_complex)
   H2O + GTP + YPL227C_M8 -> H+ + phosphate + GDP + YPL227C_M8_COP_coated  (endoplasmic reticulum)

17856. YPL227C M9 ERAD misfold sec Kar2p complex (YPL227C_misfold_ERAD_sec_Kar2p_complex)
   8 H2O + 8 ATP + YPL227C_M9 -> 8 H+ + 8 phosphate + 8 ADP + YPL227C_M9_misf  (endoplasmic reticulum)

17857. YPL227C M9 ERAD2B (YPL227C_ERAD2B)
   YPL227C_M9_misf -> YPL227C_M9_misf_G1  (endoplasmic reticulum)

17858. YPL227C_M9_ER demanosylation_s_ERAD3A_sec_Mns1p_complex (YPL227C_ERAD3A_sec_Mns1p_complex)
   2 H2O + YPL227C_M9_misf_G1 -> 2 D-mannose + YPL227C_M9_misf_G2  (endoplasmic reticulum)

17859. YPL227C_M9_ERNG_FL_NG_Htm1p_Pdi1P complex ER demanosylation (YPL227C_ERAD4A_sec_Mnl1p_Pdi1p_complex)
   2 H2O + YPL227C_M9_misf_G2 -> 2 D-mannose + YPL227C_M9_misf_G3  (endoplasmic reticulum)

17860. YPL227C M9 GPImisfoldII (YPL227C_ERAD5B)
   YPL227C_M9_misf_G3 -> YPL227C_M9_misf_G4  (endoplasmic reticulum)

17861. YPL227C M9 sec Cue1p Ubc6p Ubc7p Hrd1p Hrd3p Der1p complex (YPL227C_ERADM_sec_Cue1p_Ubc6p_Ubc7p_Hrd1p_Hrd3p_Der1p_complex)
   YPL227C_M9_misf_G4 -> YPL227C_M9_misf_G5  (endoplasmic reticulum)

17862. YPL227C M9 ERADM2 sec Cue1p Ubc6p Ubc7p Doa10p complex (YPL227C_ERADM2_sec_Cue1p_Ubc6p_Ubc7p_Doa10p_complex)
   YPL227C_M9_misf_G4 -> YPL227C_M9_misf_G5  (endoplasmic reticulum)

17863. YPL227C M9 cycle accumulation (YPL227C_cycle_accumulation)
   YPL227C_M9_misf -> YPL227C_M9_misf2  (endoplasmic reticulum)

17864. YPL227C M9 cycle accumulation sec acc kar2p complex (YPL227C_cycle_accumulation_sec_acc_Kar2p_complex)
   80 H2O + 80 ATP + YPL227C_M9_misf2 -> 80 H+ + 80 phosphate + 80 ADP + YPL227C_M9_misfolding_acc  (endoplasmic reticulum)

17865. YPL231W folding into c (YPL231W_folding_c)
   YPL231W_peptide -> YPL231W_folding  (cytoplasm)

17866. YPL231W Misfolding (YPL231W_misfold_c)
   YPL231W_folding -> YPL231W_misfolding  (cytoplasm)

17867. YPL231W Misfolding (YPL231W_degradation_misfolding_c)
   YPL231W_misfolding -> YPL231W_subunit  (cytoplasm)

17868. r_YPL231W_subunit_degradation
   2453 H2O + 2453 ATP + YPL231W_subunit -> 2453 H+ + 2453 phosphate + 163 L-glutamate + 45 L-methionine + 182 L-alanine + 73 L-glutamine + 2453 ADP + 95 L-aspartate + 139 L-glycine + 66 L-arginine + 74 L-asparagine + 139 L-serine + 10 L-cysteine + 30 L-histidine + 114 L-isoleucine + 80 L-proline + 107 L-threonine + 19 L-tryptophan + 56 L-tyrosine + 157 L-leucine + 143 L-lysine + 68 L-phenylalanine + 128 L-valine  (cytoplasm)

17869. YPL234C signal peptide recognition (YPL234C_co_translation_TC_sec_SRPC_complex)
   YPL234C_peptide -> YPL234C_translocate_1  (cytoplasm)

17870. YPL234C signal peptide recognition (YPL234C_co_translation_TC_sec_SRC_complex)
   YPL234C_translocate_1 -> YPL234C_translocate_2  (cytoplasm)

17871. Biding of YPL234C-SRPC-SRC to the translocator SEC61C SRCPC and SRC dissociation (YPL234C_co_translation_TC_sec_SEC61C_complex)
   2 H2O + 2 GTP + YPL234C_translocate_2 -> H+ + 2 phosphate + 2 GDP + YPL234C_translocate_3  (cytoplasm)

17872. Biding of YPL234C-SRPC-SRC to the translocator SEC61C alternative SRCPC and SRC dissociation (YPL234C_co_translation_TC_sec_SSH1C_complex)
   2 H2O + 2 GTP + YPL234C_translocate_2 -> H+ + 2 phosphate + 2 GDP + YPL234C_translocate_3  (cytoplasm)

17873. YPL244C signal peptide recognition (YPL244C_co_translation_TC_sec_SRPC_complex)
   YPL244C_peptide -> YPL244C_translocate_1  (cytoplasm)

17874. YPL244C signal peptide recognition (YPL244C_co_translation_TC_sec_SRC_complex)
   YPL244C_translocate_1 -> YPL244C_translocate_2  (cytoplasm)

17875. Biding of YPL244C-SRPC-SRC to the translocator SEC61C SRCPC and SRC dissociation (YPL244C_co_translation_TC_sec_SEC61C_complex)
   2 H2O + 2 GTP + YPL244C_translocate_2 -> H+ + 2 phosphate + 2 GDP + YPL244C_translocate_3  (cytoplasm)

17876. Biding of YPL244C-SRPC-SRC to the translocator SEC61C alternative SRCPC and SRC dissociation (YPL244C_co_translation_TC_sec_SSH1C_complex)
   2 H2O + 2 GTP + YPL244C_translocate_2 -> H+ + 2 phosphate + 2 GDP + YPL244C_translocate_3  (cytoplasm)

17877. YPL244C_ERNG_NG_OSTC_complex ER N-glycosylation (YPL244C_ERNG_NG_sec_OSTC_complex)
   Glucose(3)Mannose(9)GlucoseNAc(2)-PP-dolichol + YPL244C -> dolichyl phosphate + YPL244C_G3M9  (endoplasmic reticulum)

17878. YPL244C_ERNG_FLI_NG_Cwh41p_complex ER Glycan trimming I (YPL244C_ERNG_FLI_NG_sec_Cwh41p_complex)
   H2O + YPL244C_G3M9 -> D-glucose + YPL244C_G2M9  (endoplasmic reticulum)

17879. YPL244C_ERNG_FLII_NG_Rot2p_complex ER Glycan trimming II (YPL244C_ERNG_FLII_NG_sec_Rot2p_complex)
   H2O + YPL244C_G2M9 -> D-glucose + YPL244C_G1M9  (endoplasmic reticulum)

17880. YPL244C_ERNG_FLIII_NG_Rot2p_complex ER Glycan trimming III (YPL244C_ERNG_FLIII_NG_sec_Rot2p_complex)
   H2O + YPL244C_G1M9 -> D-glucose + YPL244C_M9  (endoplasmic reticulum)

17881. YPL244C_ERNG_FLIV_NG_Mns1p_complex ER demanosylation I (YPL244C_ERNG_FLIV_NG_sec_Mns1p_complex)
   H2O + YPL244C_M9 -> D-mannose + YPL244C_M8  (endoplasmic reticulum)

17882. YPL244C_M8_COPII_TransM_ERGL1B_sec_Sec12p_Sar1p_Sec23p_Sec24p_Bet1p_Bos1p_complex Pre budding complex forming for soluble proteins (YPL244C_COPII_TransM_ERGL1B_sec_Sec12p_Sar1p_Sec23p_Sec24p_Bet1p_Bos1p_complex)
   H2O + GTP + YPL244C_M8 -> H+ + phosphate + GDP + YPL244C_M8_COP_coated  (endoplasmic reticulum)

17883. YPL244C M9 ERAD misfold sec Kar2p complex (YPL244C_misfold_ERAD_sec_Kar2p_complex)
   9 H2O + 9 ATP + YPL244C_M9 -> 9 H+ + 9 phosphate + 9 ADP + YPL244C_M9_misf  (endoplasmic reticulum)

17884. YPL244C M9 ERAD2B (YPL244C_ERAD2B)
   YPL244C_M9_misf -> YPL244C_M9_misf_G1  (endoplasmic reticulum)

17885. YPL244C_M9_ER demanosylation_s_ERAD3A_sec_Mns1p_complex (YPL244C_ERAD3A_sec_Mns1p_complex)
   H2O + YPL244C_M9_misf_G1 -> D-mannose + YPL244C_M9_misf_G2  (endoplasmic reticulum)

17886. YPL244C_M9_ERNG_FL_NG_Htm1p_Pdi1P complex ER demanosylation (YPL244C_ERAD4A_sec_Mnl1p_Pdi1p_complex)
   H2O + YPL244C_M9_misf_G2 -> D-mannose + YPL244C_M9_misf_G3  (endoplasmic reticulum)

17887. YPL244C M9 GPImisfoldII (YPL244C_ERAD5B)
   YPL244C_M9_misf_G3 -> YPL244C_M9_misf_G4  (endoplasmic reticulum)

17888. YPL244C M9 sec Cue1p Ubc6p Ubc7p Hrd1p Hrd3p Der1p complex (YPL244C_ERADM_sec_Cue1p_Ubc6p_Ubc7p_Hrd1p_Hrd3p_Der1p_complex)
   YPL244C_M9_misf_G4 -> YPL244C_M9_misf_G5  (endoplasmic reticulum)

17889. YPL244C M9 ERADM2 sec Cue1p Ubc6p Ubc7p Doa10p complex (YPL244C_ERADM2_sec_Cue1p_Ubc6p_Ubc7p_Doa10p_complex)
   YPL244C_M9_misf_G4 -> YPL244C_M9_misf_G5  (endoplasmic reticulum)

17890. YPL244C M9 cycle accumulation (YPL244C_cycle_accumulation)
   YPL244C_M9_misf -> YPL244C_M9_misf2  (endoplasmic reticulum)

17891. YPL244C M9 cycle accumulation sec acc kar2p complex (YPL244C_cycle_accumulation_sec_acc_Kar2p_complex)
   90 H2O + 90 ATP + YPL244C_M9_misf2 -> 90 H+ + 90 phosphate + 90 ADP + YPL244C_M9_misfolding_acc  (endoplasmic reticulum)

17892. YPL258C folding into c (YPL258C_folding_c)
   YPL258C_peptide -> YPL258C_folding  (cytoplasm)

17893. YPL258C Misfolding (YPL258C_misfold_c)
   YPL258C_folding -> YPL258C_misfolding  (cytoplasm)

17894. YPL258C Misfolding (YPL258C_degradation_misfolding_c)
   YPL258C_misfolding -> YPL258C_subunit  (cytoplasm)

17895. r_YPL258C_subunit_degradation
   716 H2O + 716 ATP + YPL258C_subunit -> 716 H+ + 716 phosphate + 43 L-glutamate + 8 L-methionine + 43 L-alanine + 13 L-glutamine + 716 ADP + 27 L-aspartate + 32 L-glycine + 18 L-arginine + 27 L-asparagine + 31 L-serine + 17 L-cysteine + 14 L-histidine + 38 L-isoleucine + 27 L-proline + 35 L-threonine + 6 L-tryptophan + 25 L-tyrosine + 53 L-leucine + 39 L-lysine + 15 L-phenylalanine + 41 L-valine  (cytoplasm)

17896. YPL262W folding into c (YPL262W_folding_c)
   YPL262W_peptide -> YPL262W_folding  (cytoplasm)

17897. YPL262W Misfolding (YPL262W_misfold_c)
   YPL262W_folding -> YPL262W_misfolding  (cytoplasm)

17898. YPL262W Misfolding (YPL262W_degradation_misfolding_c)
   YPL262W_misfolding -> YPL262W_subunit  (cytoplasm)

17899. r_YPL262W_subunit_degradation
   634 H2O + 634 ATP + YPL262W_subunit -> 634 H+ + 634 phosphate + 31 L-glutamate + 12 L-methionine + 44 L-alanine + 26 L-glutamine + 634 ADP + 15 L-aspartate + 37 L-glycine + 15 L-arginine + 31 L-asparagine + 34 L-serine + 8 L-cysteine + 15 L-histidine + 30 L-isoleucine + 21 L-proline + 28 L-threonine + 2 L-tryptophan + 7 L-tyrosine + 45 L-leucine + 35 L-lysine + 22 L-phenylalanine + 31 L-valine  (cytoplasm)

17900. YPL265W_Post_translation_PSTA_sec_RAC_complex
   YPL265W_peptide -> YPL265W_translocate_1  (cytoplasm)

17901. YPL265W_Post_translation_PSTA_sec_Ssa1_Ydj1_Snl1_complex
   H2O + ATP + YPL265W_translocate_1 -> H+ + phosphate + ADP + YPL265W_translocate_2  (cytoplasm)

17902. YPL265W_Post_translation_PSTA_sec_SEC61SEC63C_complex
   YPL265W_translocate_2 -> YPL265W_translocate_3  (cytoplasm)

17903. YPL273W folding into c (YPL273W_folding_c)
   YPL273W_peptide -> YPL273W_folding  (cytoplasm)

17904. YPL273W Misfolding (YPL273W_misfold_c)
   YPL273W_folding -> YPL273W_misfolding  (cytoplasm)

17905. YPL273W Misfolding (YPL273W_degradation_misfolding_c)
   YPL273W_misfolding -> YPL273W_subunit  (cytoplasm)

17906. r_YPL273W_subunit_degradation
   422 H2O + 422 ATP + YPL273W_subunit -> 422 H+ + 422 phosphate + 23 L-glutamate + 6 L-methionine + 16 L-alanine + 10 L-glutamine + 422 ADP + 19 L-aspartate + 21 L-glycine + 11 L-arginine + 24 L-asparagine + 26 L-serine + 6 L-cysteine + 5 L-histidine + 29 L-isoleucine + 16 L-proline + 16 L-threonine + 6 L-tryptophan + 12 L-tyrosine + 29 L-leucine + 21 L-lysine + 15 L-phenylalanine + 15 L-valine  (cytoplasm)

17907. YPL274W_Post_translation_PSTA_sec_RAC_complex
   YPL274W_peptide -> YPL274W_translocate_1  (cytoplasm)

17908. YPL274W_Post_translation_PSTA_sec_Ssa1_Ydj1_Snl1_complex
   H2O + ATP + YPL274W_translocate_1 -> H+ + phosphate + ADP + YPL274W_translocate_2  (cytoplasm)

17909. YPL274W_Post_translation_PSTA_sec_SEC61SEC63C_complex
   YPL274W_translocate_2 -> YPL274W_translocate_3  (cytoplasm)

17910. YPL274W_ERNG_NG_OSTC_complex ER N-glycosylation (YPL274W_ERNG_NG_sec_OSTC_complex)
   2 Glucose(3)Mannose(9)GlucoseNAc(2)-PP-dolichol + YPL274W -> 2 dolichyl phosphate + YPL274W_G3M9  (endoplasmic reticulum)

17911. YPL274W_ERNG_FLI_NG_Cwh41p_complex ER Glycan trimming I (YPL274W_ERNG_FLI_NG_sec_Cwh41p_complex)
   2 H2O + YPL274W_G3M9 -> 2 D-glucose + YPL274W_G2M9  (endoplasmic reticulum)

17912. YPL274W_ERNG_FLII_NG_Rot2p_complex ER Glycan trimming II (YPL274W_ERNG_FLII_NG_sec_Rot2p_complex)
   2 H2O + YPL274W_G2M9 -> 2 D-glucose + YPL274W_G1M9  (endoplasmic reticulum)

17913. YPL274W_ERNG_FLIII_NG_Rot2p_complex ER Glycan trimming III (YPL274W_ERNG_FLIII_NG_sec_Rot2p_complex)
   2 H2O + YPL274W_G1M9 -> 2 D-glucose + YPL274W_M9  (endoplasmic reticulum)

17914. YPL274W_ERNG_FLIV_NG_Mns1p_complex ER demanosylation I (YPL274W_ERNG_FLIV_NG_sec_Mns1p_complex)
   2 H2O + YPL274W_M9 -> 2 D-mannose + YPL274W_M8  (endoplasmic reticulum)

17915. YPL274W_M8_COPII_TransM_ERGL1B_sec_Sec12p_Sar1p_Sec23p_Sec24p_Bet1p_Bos1p_complex Pre budding complex forming for soluble proteins (YPL274W_COPII_TransM_ERGL1B_sec_Sec12p_Sar1p_Sec23p_Sec24p_Bet1p_Bos1p_complex)
   H2O + GTP + YPL274W_M8 -> H+ + phosphate + GDP + YPL274W_M8_COP_coated  (endoplasmic reticulum)

17916. YPL274W M9 ERAD misfold sec Kar2p complex (YPL274W_misfold_ERAD_sec_Kar2p_complex)
   15 H2O + 15 ATP + YPL274W_M9 -> 15 H+ + 15 phosphate + 15 ADP + YPL274W_M9_misf  (endoplasmic reticulum)

17917. YPL274W M9 ERAD2B (YPL274W_ERAD2B)
   YPL274W_M9_misf -> YPL274W_M9_misf_G1  (endoplasmic reticulum)

17918. YPL274W_M9_ER demanosylation_s_ERAD3A_sec_Mns1p_complex (YPL274W_ERAD3A_sec_Mns1p_complex)
   2 H2O + YPL274W_M9_misf_G1 -> 2 D-mannose + YPL274W_M9_misf_G2  (endoplasmic reticulum)

17919. YPL274W_M9_ERNG_FL_NG_Htm1p_Pdi1P complex ER demanosylation (YPL274W_ERAD4A_sec_Mnl1p_Pdi1p_complex)
   2 H2O + YPL274W_M9_misf_G2 -> 2 D-mannose + YPL274W_M9_misf_G3  (endoplasmic reticulum)

17920. YPL274W M9 GPImisfoldII (YPL274W_ERAD5B)
   YPL274W_M9_misf_G3 -> YPL274W_M9_misf_G4  (endoplasmic reticulum)

17921. YPL274W_M9_Survaliancecplx formation of misfoled protein_Yos9p_Hrd3p_Hrd1p_Usa1p_Der1p (YPL274W_ERADL_sec_Cue1p_Ubc6p_Ubc7p_Yos9p_Hrd1p_Hrd3p_Der1p_Usa1p_complex)
   YPL274W_M9_misf_G4 -> YPL274W_M9_misf_G5  (endoplasmic reticulum)

17922. YPL274W M9 cycle accumulation (YPL274W_cycle_accumulation)
   YPL274W_M9_misf -> YPL274W_M9_misf2  (endoplasmic reticulum)

17923. YPL274W M9 cycle accumulation sec acc kar2p complex (YPL274W_cycle_accumulation_sec_acc_Kar2p_complex)
   150 H2O + 150 ATP + YPL274W_M9_misf2 -> 150 H+ + 150 phosphate + 150 ADP + YPL274W_M9_misfolding_acc  (endoplasmic reticulum)

17924. YPL280W folding into c (YPL280W_folding_c)
   YPL280W_peptide -> YPL280W_folding  (cytoplasm)

17925. YPL280W Misfolding (YPL280W_misfold_c)
   YPL280W_folding -> YPL280W_misfolding  (cytoplasm)

17926. YPL280W Misfolding (YPL280W_degradation_misfolding_c)
   YPL280W_misfolding -> YPL280W_subunit  (cytoplasm)

17927. r_YPL280W_subunit_degradation
   308 H2O + 308 ATP + YPL280W_subunit -> 308 H+ + 308 phosphate + 12 L-glutamate + 3 L-methionine + 23 L-alanine + L-glutamine + 308 ADP + 15 L-aspartate + 22 L-glycine + 8 L-arginine + 12 L-asparagine + 15 L-serine + L-cysteine + 6 L-histidine + 19 L-isoleucine + 9 L-proline + 16 L-threonine + 2 L-tryptophan + 10 L-tyrosine + 18 L-leucine + 19 L-lysine + 15 L-phenylalanine + 12 L-valine  (cytoplasm)

17928. YPL281C folding into c (YPL281C_folding_c)
   YPL281C_peptide -> YPL281C_folding  (cytoplasm)

17929. YPL281C Misfolding (YPL281C_misfold_c)
   YPL281C_folding -> YPL281C_misfolding  (cytoplasm)

17930. YPL281C Misfolding (YPL281C_degradation_misfolding_c)
   YPL281C_misfolding -> YPL281C_subunit  (cytoplasm)

17931. r_YPL281C_subunit_degradation
   568 H2O + 568 ATP + YPL281C_subunit -> 568 H+ + 568 phosphate + 32 L-glutamate + 9 L-methionine + 46 L-alanine + 11 L-glutamine + 568 ADP + 26 L-aspartate + 38 L-glycine + 17 L-arginine + 21 L-asparagine + 32 L-serine + 7 L-cysteine + 10 L-histidine + 33 L-isoleucine + 16 L-proline + 19 L-threonine + 5 L-tryptophan + 14 L-tyrosine + 37 L-leucine + 25 L-lysine + 12 L-phenylalanine + 28 L-valine  (cytoplasm)

17932. YPR002W folding into c (YPR002W_folding_c)
   YPR002W_peptide -> YPR002W_folding  (cytoplasm)

17933. YPR002W Misfolding (YPR002W_misfold_c)
   YPR002W_folding -> YPR002W_misfolding  (cytoplasm)

17934. YPR002W Misfolding (YPR002W_degradation_misfolding_c)
   YPR002W_misfolding -> YPR002W_subunit  (cytoplasm)

17935. r_YPR002W_subunit_degradation
   670 H2O + 670 ATP + YPR002W_subunit -> 670 H+ + 670 phosphate + 23 L-glutamate + 13 L-methionine + 46 L-alanine + 19 L-glutamine + 670 ADP + 31 L-aspartate + 30 L-glycine + 22 L-arginine + 27 L-asparagine + 29 L-serine + 6 L-cysteine + 14 L-histidine + 35 L-isoleucine + 20 L-proline + 28 L-threonine + 5 L-tryptophan + 17 L-tyrosine + 51 L-leucine + 44 L-lysine + 22 L-phenylalanine + 35 L-valine  (cytoplasm)

17936. YPR003C_Post_translation_PSTA_sec_RAC_complex
   YPR003C_peptide -> YPR003C_translocate_1  (cytoplasm)

17937. YPR003C_Post_translation_PSTA_sec_Ssa1_Ydj1_Snl1_complex
   H2O + ATP + YPR003C_translocate_1 -> H+ + phosphate + ADP + YPR003C_translocate_2  (cytoplasm)

17938. YPR003C_Post_translation_PSTA_sec_SEC61SEC63C_complex
   YPR003C_translocate_2 -> YPR003C_translocate_3  (cytoplasm)

17939. YPR026W signal peptide recognition (YPR026W_co_translation_TC_sec_SRPC_complex)
   YPR026W_peptide -> YPR026W_translocate_1  (cytoplasm)

17940. YPR026W signal peptide recognition (YPR026W_co_translation_TC_sec_SRC_complex)
   YPR026W_translocate_1 -> YPR026W_translocate_2  (cytoplasm)

17941. Biding of YPR026W-SRPC-SRC to the translocator SEC61C SRCPC and SRC dissociation (YPR026W_co_translation_TC_sec_SEC61C_complex)
   2 H2O + 2 GTP + YPR026W_translocate_2 -> H+ + 2 phosphate + 2 GDP + YPR026W_translocate_3  (cytoplasm)

17942. Biding of YPR026W-SRPC-SRC to the translocator SEC61C alternative SRCPC and SRC dissociation (YPR026W_co_translation_TC_sec_SSH1C_complex)
   2 H2O + 2 GTP + YPR026W_translocate_2 -> H+ + 2 phosphate + 2 GDP + YPR026W_translocate_3  (cytoplasm)

17943. YPR026W_ERNG_NG_OSTC_complex ER N-glycosylation (YPR026W_ERNG_NG_sec_OSTC_complex)
   28 Glucose(3)Mannose(9)GlucoseNAc(2)-PP-dolichol + YPR026W -> 28 dolichyl phosphate + YPR026W_G3M9  (endoplasmic reticulum)

17944. YPR026W_ERNG_FLI_NG_Cwh41p_complex ER Glycan trimming I (YPR026W_ERNG_FLI_NG_sec_Cwh41p_complex)
   28 H2O + YPR026W_G3M9 -> 28 D-glucose + YPR026W_G2M9  (endoplasmic reticulum)

17945. YPR026W_ERNG_FLII_NG_Rot2p_complex ER Glycan trimming II (YPR026W_ERNG_FLII_NG_sec_Rot2p_complex)
   28 H2O + YPR026W_G2M9 -> 28 D-glucose + YPR026W_G1M9  (endoplasmic reticulum)

17946. YPR026W_ERNG_FLIII_NG_Rot2p_complex ER Glycan trimming III (YPR026W_ERNG_FLIII_NG_sec_Rot2p_complex)
   28 H2O + YPR026W_G1M9 -> 28 D-glucose + YPR026W_M9  (endoplasmic reticulum)

17947. YPR026W_ERNG_FLIV_NG_Mns1p_complex ER demanosylation I (YPR026W_ERNG_FLIV_NG_sec_Mns1p_complex)
   28 H2O + YPR026W_M9 -> 28 D-mannose + YPR026W_M8  (endoplasmic reticulum)

17948. YPR026W_M8_s_COPII_normal_ERGL1A_sec_Sec12p_Sar1p_Sec23p_Sec24p_Erv29p_Bet1p_Bos1p_complex Pre budding complex forming for soluble proteins (YPR026W_COPII_normal_ERGL1A_sec_Sec12p_Sar1p_Sec23p_Sec24p_Erv29p_Bet1p_Bos1p_complex)
   H2O + GTP + YPR026W_M8 -> H+ + phosphate + GDP + YPR026W_M8_COP_coated  (endoplasmic reticulum)

17949. YPR026W M9 ERAD misfold sec Kar2p complex (YPR026W_misfold_ERAD_sec_Kar2p_complex)
   30 H2O + 30 ATP + YPR026W_M9 -> 30 H+ + 30 phosphate + 30 ADP + YPR026W_M9_misf  (endoplasmic reticulum)

17950. YPR026W M9 ERAD2B (YPR026W_ERAD2B)
   YPR026W_M9_misf -> YPR026W_M9_misf_G1  (endoplasmic reticulum)

17951. YPR026W_M9_ER demanosylation_s_ERAD3A_sec_Mns1p_complex (YPR026W_ERAD3A_sec_Mns1p_complex)
   28 H2O + YPR026W_M9_misf_G1 -> 28 D-mannose + YPR026W_M9_misf_G2  (endoplasmic reticulum)

17952. YPR026W_M9_ERNG_FL_NG_Htm1p_Pdi1P complex ER demanosylation (YPR026W_ERAD4A_sec_Mnl1p_Pdi1p_complex)
   28 H2O + YPR026W_M9_misf_G2 -> 28 D-mannose + YPR026W_M9_misf_G3  (endoplasmic reticulum)

17953. YPR026W M9 GPImisfoldII (YPR026W_ERAD5B)
   YPR026W_M9_misf_G3 -> YPR026W_M9_misf_G4  (endoplasmic reticulum)

17954. YPR026W_M9_Survaliancecplx formation of misfoled protein_Yos9p_Hrd3p_Hrd1p_Usa1p_Der1p (YPR026W_ERADL_sec_Cue1p_Ubc6p_Ubc7p_Yos9p_Hrd1p_Hrd3p_Der1p_Usa1p_complex)
   YPR026W_M9_misf_G4 -> YPR026W_M9_misf_G5  (endoplasmic reticulum)

17955. YPR026W M9 cycle accumulation (YPR026W_cycle_accumulation)
   YPR026W_M9_misf -> YPR026W_M9_misf2  (endoplasmic reticulum)

17956. YPR026W M9 cycle accumulation sec acc kar2p complex (YPR026W_cycle_accumulation_sec_acc_Kar2p_complex)
   300 H2O + 300 ATP + YPR026W_M9_misf2 -> 300 H+ + 300 phosphate + 300 ADP + YPR026W_M9_misfolding_acc  (endoplasmic reticulum)

17957. YPR033C folding into c (YPR033C_folding_c)
   YPR033C_peptide -> YPR033C_folding  (cytoplasm)

17958. YPR033C Misfolding (YPR033C_misfold_c)
   YPR033C_folding -> YPR033C_misfolding  (cytoplasm)

17959. YPR033C Misfolding (YPR033C_degradation_misfolding_c)
   YPR033C_misfolding -> YPR033C_subunit  (cytoplasm)

17960. r_YPR033C_subunit_degradation
   709 H2O + 709 ATP + YPR033C_subunit -> 709 H+ + 709 phosphate + 40 L-glutamate + 13 L-methionine + 52 L-alanine + 16 L-glutamine + 709 ADP + 35 L-aspartate + 40 L-glycine + 22 L-arginine + 16 L-asparagine + 46 L-serine + 5 L-cysteine + 6 L-histidine + 39 L-isoleucine + 15 L-proline + 28 L-threonine + 4 L-tryptophan + 17 L-tyrosine + 44 L-leucine + 54 L-lysine + 20 L-phenylalanine + 35 L-valine  (cytoplasm)

17961. YPR035W folding into c (YPR035W_folding_c)
   YPR035W_peptide -> YPR035W_folding  (cytoplasm)

17962. YPR035W Misfolding (YPR035W_misfold_c)
   YPR035W_folding -> YPR035W_misfolding  (cytoplasm)

17963. YPR035W Misfolding (YPR035W_degradation_misfolding_c)
   YPR035W_misfolding -> YPR035W_subunit  (cytoplasm)

17964. r_YPR035W_subunit_degradation
   481 H2O + 481 ATP + YPR035W_subunit -> 481 H+ + 481 phosphate + 27 L-glutamate + 13 L-methionine + 30 L-alanine + 12 L-glutamine + 481 ADP + 23 L-aspartate + 35 L-glycine + 22 L-arginine + 15 L-asparagine + 21 L-serine + 7 L-cysteine + 11 L-histidine + 24 L-isoleucine + 18 L-proline + 16 L-threonine + 7 L-tryptophan + 21 L-tyrosine + 20 L-leucine + 21 L-lysine + 13 L-phenylalanine + 15 L-valine  (cytoplasm)

17965. YPR036W_Post_translation_PSTA_sec_RAC_complex
   YPR036W_peptide -> YPR036W_translocate_1  (cytoplasm)

17966. YPR036W_Post_translation_PSTA_sec_Ssa1_Ydj1_Snl1_complex
   H2O + ATP + YPR036W_translocate_1 -> H+ + phosphate + ADP + YPR036W_translocate_2  (cytoplasm)

17967. YPR036W_Post_translation_PSTA_sec_SEC61SEC63C_complex
   YPR036W_translocate_2 -> YPR036W_translocate_3  (cytoplasm)

17968. YPR074C folding into c (YPR074C_folding_c)
   YPR074C_peptide -> YPR074C_folding  (cytoplasm)

17969. YPR074C Misfolding (YPR074C_misfold_c)
   YPR074C_folding -> YPR074C_misfolding  (cytoplasm)

17970. YPR074C Misfolding (YPR074C_degradation_misfolding_c)
   YPR074C_misfolding -> YPR074C_subunit  (cytoplasm)

17971. r_YPR074C_subunit_degradation
   884 H2O + 884 ATP + YPR074C_subunit -> 884 H+ + 884 phosphate + 35 L-glutamate + 12 L-methionine + 68 L-alanine + 23 L-glutamine + 884 ADP + 34 L-aspartate + 58 L-glycine + 22 L-arginine + 31 L-asparagine + 57 L-serine + 2 L-cysteine + 17 L-histidine + 36 L-isoleucine + 38 L-proline + 37 L-threonine + 9 L-tryptophan + 26 L-tyrosine + 63 L-leucine + 43 L-lysine + 28 L-phenylalanine + 42 L-valine  (cytoplasm)

17972. YPR081C folding into c (YPR081C_folding_c)
   YPR081C_peptide -> YPR081C_folding  (cytoplasm)

17973. YPR081C Misfolding (YPR081C_misfold_c)
   YPR081C_folding -> YPR081C_misfolding  (cytoplasm)

17974. YPR081C Misfolding (YPR081C_degradation_misfolding_c)
   YPR081C_misfolding -> YPR081C_subunit  (cytoplasm)

17975. r_YPR081C_subunit_degradation
   803 H2O + 803 ATP + YPR081C_subunit -> 803 H+ + 803 phosphate + 46 L-glutamate + 19 L-methionine + 21 L-alanine + 25 L-glutamine + 803 ADP + 36 L-aspartate + 37 L-glycine + 36 L-arginine + 34 L-asparagine + 40 L-serine + 8 L-cysteine + 13 L-histidine + 44 L-isoleucine + 25 L-proline + 38 L-threonine + 6 L-tryptophan + 13 L-tyrosine + 58 L-leucine + 46 L-lysine + 39 L-phenylalanine + 35 L-valine  (cytoplasm)

17976. YPR118W folding into c (YPR118W_folding_c)
   YPR118W_peptide -> YPR118W_folding  (cytoplasm)

17977. YPR118W Misfolding (YPR118W_misfold_c)
   YPR118W_folding -> YPR118W_misfolding  (cytoplasm)

17978. YPR118W Misfolding (YPR118W_degradation_misfolding_c)
   YPR118W_misfolding -> YPR118W_subunit  (cytoplasm)

17979. r_YPR118W_subunit_degradation
   534 H2O + 534 ATP + YPR118W_subunit -> 534 H+ + 534 phosphate + 26 L-glutamate + 6 L-methionine + 24 L-alanine + 8 L-glutamine + 534 ADP + 27 L-aspartate + 27 L-glycine + 13 L-arginine + 24 L-asparagine + 33 L-serine + 4 L-cysteine + 4 L-histidine + 35 L-isoleucine + 19 L-proline + 31 L-threonine + 3 L-tryptophan + 12 L-tyrosine + 41 L-leucine + 26 L-lysine + 15 L-phenylalanine + 34 L-valine  (cytoplasm)

17980. YPR121W signal peptide recognition (YPR121W_co_translation_TC_sec_SRPC_complex)
   YPR121W_peptide -> YPR121W_translocate_1  (cytoplasm)

17981. YPR121W signal peptide recognition (YPR121W_co_translation_TC_sec_SRC_complex)
   YPR121W_translocate_1 -> YPR121W_translocate_2  (cytoplasm)

17982. Biding of YPR121W-SRPC-SRC to the translocator SEC61C SRCPC and SRC dissociation (YPR121W_co_translation_TC_sec_SEC61C_complex)
   2 H2O + 2 GTP + YPR121W_translocate_2 -> H+ + 2 phosphate + 2 GDP + YPR121W_translocate_3  (cytoplasm)

17983. Biding of YPR121W-SRPC-SRC to the translocator SEC61C alternative SRCPC and SRC dissociation (YPR121W_co_translation_TC_sec_SSH1C_complex)
   2 H2O + 2 GTP + YPR121W_translocate_2 -> H+ + 2 phosphate + 2 GDP + YPR121W_translocate_3  (cytoplasm)

17984. YPR127W folding into c (YPR127W_folding_c)
   YPR127W_peptide -> YPR127W_folding  (cytoplasm)

17985. YPR127W Misfolding (YPR127W_misfold_c)
   YPR127W_folding -> YPR127W_misfolding  (cytoplasm)

17986. YPR127W Misfolding (YPR127W_degradation_misfolding_c)
   YPR127W_misfolding -> YPR127W_subunit  (cytoplasm)

17987. r_YPR127W_subunit_degradation
   448 H2O + 448 ATP + YPR127W_subunit -> 448 H+ + 448 phosphate + 26 L-glutamate + 6 L-methionine + 21 L-alanine + 10 L-glutamine + 448 ADP + 20 L-aspartate + 25 L-glycine + 14 L-arginine + 18 L-asparagine + 29 L-serine + 5 L-cysteine + 9 L-histidine + 24 L-isoleucine + 12 L-proline + 16 L-threonine + 4 L-tryptophan + 11 L-tyrosine + 31 L-leucine + 24 L-lysine + 18 L-phenylalanine + 23 L-valine  (cytoplasm)